# Cardiolipin Biosynthesis CL(18:1(9Z)/18:1(11Z)/22:1(13Z)/22:1(13Z)) (SMP0099428, PW100451)

Organism: Drosophila melanogaster
Category: Metabolic

## Description
Cardiolipin (CL) is an important component of the inner mitochondrial membrane where it constitutes about 20% of the total lipid composition. It is essential for the optimal function of numerous enzymes that are involved in mitochondrial energy metabolism (Wikipedia). Cardiolipin biosynthesis occurs mainly in the mitochondria, but there also exists an alternative synthesis route for CDP-diacylglycerol that takes place in the endoplasmic reticulum. This second route may supplement this pathway. All membrane-localized enzymes are coloured dark green in the image. First, dihydroxyacetone phosphate (or glycerone phosphate) from glycolysis is used by the cytosolic enzyme glycerol-3-phosphate dehydrogenase [NAD(+)] to synthesize sn-glycerol 3-phosphate. Second, the mitochondrial outer membrane enzyme glycerol-3-phosphate acyltransferase esterifies an acyl-group to the sn-1 position of sn-glycerol 3-phosphate to form 1-acyl-sn-glycerol 3-phosphate (lysophosphatidic acid or LPA). Third, the enzyme 1-acyl-sn-glycerol-3-phosphate acyltransferase converts LPA into phosphatidic acid (PA or 1,2-diacyl-sn-glycerol 3-phosphate) by esterifying an acyl-group to the sn-2 position of the glycerol backbone. PA is then transferred to the inner mitochondrial membrane to continue cardiolipin synthesis. Fourth, magnesium-dependent phosphatidate cytidylyltransferase catalyzes the conversion of PA into CDP-diacylglycerol. Fifth, CDP-diacylglycerol--glycerol-3-phosphate 3-phosphatidyltransferase synthesizes phosphatidylglycerophosphate (PGP). Sixth, phosphatidylglycerophosphatase and protein-tyrosine phosphatase dephosphorylates PGP to form phosphatidylglycerol (PG). Last, cardiolipin synthase catalyzes the synthesis of cardiolipin by transferring a phosphatidyl group from a second CDP-diacylglycerol to PG. It requires a divalent metal cation cofactor.

## Reactions and transport
1. NADH + Dihydroxyacetone phosphate + Hydrogen Ion => NAD + Glycerol 3-phosphate; catalysed by Glycerol-3-phosphate dehydrogenase [NAD(+)], cytoplasmic (Gpdh)
2. Oleoyl-CoA + Glycerol 3-phosphate => Coenzyme A + LPA(18:1(9Z)/0:0); catalysed by BcDNA.GH07066 (mino)
3. LPA(18:1(9Z)/0:0) + cis-Vaccenoyl-CoA => Coenzyme A + PA(18:1(9Z)/18:1(11Z)); catalysed by 1-acyl-sn-glycerol-3-phosphate acyltransferase (Agpat1)
4. Transport: PA(18:1(9Z)/18:1(11Z)) [Mitochondrial Outer Membrane] => PA(18:1(9Z)/18:1(11Z)) [Mitochondrial Inner Membrane]
5. Cytidine triphosphate + PA(18:1(9Z)/18:1(11Z)) => CDP-DG(18:1(9Z)/18:1(11Z)) + Pyrophosphate; catalysed by Phosphatidate cytidylyltransferase (CdsA-RA); EC 2.7.7.41
6. CDP-DG(18:1(9Z)/18:1(11Z)) + Glycerol 3-phosphate => Cytidine monophosphate + PGP(18:1(9Z)/18:1(11Z)); catalysed by CDP-diacylglycerol--glycerol-3-phosphate 3-phosphatidyltransferase (PL D); EC 2.7.8.5
7. Water + PGP(18:1(9Z)/18:1(11Z)) => PG(18:1(9Z)/18:1(11Z)) + Phosphate; catalysed by Phosphatidylglycerophosphatase and protein-tyrosine phosphatase 1 (PTPMT1)
8. CDP-DG(22:1(13Z)/22:1(13Z)) + PG(18:1(9Z)/18:1(11Z)) => Cytidine monophosphate + CL(18:1(9Z)/18:1(11Z)/22:1(13Z)/22:1(13Z)); catalysed by Probable cardiolipin synthase (CMP-forming) (CLS)

## Linked pathways
Glycolysis via Dihydroxyacetone phosphate

## Proteins
Phosphatidate cytidylyltransferase (CdsA-RA, B6IDT4); BcDNA.GH07066 (mino, Q9Y137); 1-acyl-sn-glycerol-3-phosphate acyltransferase (Agpat1, Q9VYJ4); Glycerol-3-phosphate dehydrogenase [NAD(+)], cytoplasmic (Gpdh, Q9VML0); CDP-diacylglycerol--glycerol-3-phosphate 3-phosphatidyltransferase (PL D, Q9VE36); Phosphatidylglycerophosphatase and protein-tyrosine phosphatase 1 (PTPMT1, Q9VCI6); Probable cardiolipin synthase (CMP-forming) (CLS, Q9VBN4)

## Metabolites
CDP-DG(18:1(9Z)/18:1(11Z)); CDP-DG(22:1(13Z)/22:1(13Z)); CL(18:1(9Z)/18:1(11Z)/22:1(13Z)/22:1(13Z)); Coenzyme A; Cytidine monophosphate; Cytidine triphosphate; Dihydroxyacetone phosphate; Glycerol 3-phosphate; Hydrogen Ion; LPA(18:1(9Z)/0:0); NAD; NADH; Oleoyl-CoA; PA(18:1(9Z)/18:1(11Z)); PG(18:1(9Z)/18:1(11Z)); PGP(18:1(9Z)/18:1(11Z)); Phosphate; Pyrophosphate; Water; cis-Vaccenoyl-CoA